One subsystem of bin_067 (David-Lee86/min-com-choc), a genome-scale metabolic model of an organism or community that the file does not name: 5 reactions and 8 genes.

- dTTP + α-D-glucopyranose 1-phosphate + H+ => dTDP-α-D-glucose + diphosphate in the cytosol. dTTP:alpha-D-glucose-1-phosphate thymidylyltransferase, encoded by bin_067_contig4_143282_144181_+.
- dTDP-α-D-glucose => H2O + dTDP-4-dehydro-6-deoxy-α-D-glucopyranose in the cytosol. dTDPglucose 4,6-hydro-lyase, encoded by bin_067_contig4_144777_145805_+.
- dTDP-4-dehydro-6-deoxy-α-D-glucopyranose => dTDP-4-dehydro-β-L-rhamnose in the cytosol. dTDP-4-dehydro-6-deoxy-D-glucose 3,5-epimerase, encoded by (bin_067_contig4_144477_144764_+) or (bin_067_contig4_144185_144511_+).
- dTDP-4-dehydro-β-L-rhamnose + NADPH + H+ => dTDP-β-L-rhamnose + NADP+ in the cytosol. dTDP-6-deoxy-L-mannose:NADP+ 4-oxidoreductase, encoded by (bin_067_contig4_145952_146644_+) or (bin_067_contig49_48672_48812_-).
- α-D-glucopyranose 1-phosphate <=> D-glucopyranose 6-phosphate in the cytosol. alpha-D-Glucose 1-phosphate 1,6-phosphomutase, encoded by (bin_067_contig45_89598_90392_+) or (bin_067_contig45_90469_91254_+).

Genes: bin_067_contig4_145952_146644_+, bin_067_contig49_48672_48812_-, bin_067_contig4_143282_144181_+, bin_067_contig4_144777_145805_+, bin_067_contig4_144477_144764_+, bin_067_contig4_144185_144511_+, bin_067_contig45_89598_90392_+, bin_067_contig45_90469_91254_+

Subsystem: dTDP-L-rhamnose biosynthesis